A KEGG organism pathway
Organism: Drosophila melanogaster (fruit fly) (Eukaryotes > Animals > Insects > Diptera)
Genes are placed on KEGG's reference pathway by orthology. The organism may not use every step.

Reaction sequence 1
1. D-Fructose 6-phosphate => D-Glucosamine 6-phosphate. L-Glutamine + D-Fructose 6-phosphate <=> L-Glutamate + D-Glucosamine 6-phosphate (R00768, EC 2.6.1.16). Catalysed by glutamine---fructose-6-phosphate transaminase (isomerizing): Gfat1 (Dmel_CG12449), Gfat2 (Dmel_CG1345).
2. D-Glucosamine 6-phosphate => N-Acetyl-D-glucosamine 6-phosphate. Acetyl-CoA + D-Glucosamine 6-phosphate <=> CoA + N-Acetyl-D-glucosamine 6-phosphate (R02058, EC 2.3.1.4). Catalysed by glucosamine-phosphate N-acetyltransferase: Gnpnat (Dmel_CG1969).
3. N-Acetyl-D-glucosamine 6-phosphate <=> N-Acetyl-alpha-D-glucosamine 1-phosphate (R08193, EC 5.4.2.3). Catalysed by phosphoacetylglucosamine mutase: nst (Dmel_CG10627).
4. N-Acetyl-alpha-D-glucosamine 1-phosphate => UDP-N-acetyl-alpha-D-glucosamine. UTP + N-Acetyl-alpha-D-glucosamine 1-phosphate <=> Diphosphate + UDP-N-acetyl-alpha-D-glucosamine (R00416, EC 2.7.7.23). Catalysed by UDP-N-acetylglucosamine/UDP-N-acetylgalactosamine diphosphorylase: mmy (Dmel_CG9535).

Reaction sequence 2
1. alpha-D-Glucose => alpha-D-Glucose 6-phosphate. ATP + alpha-D-Glucose <=> ADP + alpha-D-Glucose 6-phosphate (R01786, EC 2.7.1.1). Catalysed by hexokinase: Hex-A (Dmel_CG3001), Hex-t2 (Dmel_CG32849), Hex-t1 (Dmel_CG33102), Hex-C (Dmel_CG8094).
2. alpha-D-Glucose 6-phosphate => D-Glucose 1-phosphate. D-Glucose 1-phosphate <=> alpha-D-Glucose 6-phosphate (R00959, EC 5.4.2.2). Catalysed by phosphoglucomutase: Pgm1 (Dmel_CG5165), Pgm2a (Dmel_CG8073); phosphoglucomutase / phosphopentomutase: Pgm2b (Dmel_CG10202).
3. D-Glucose 1-phosphate => UDP-glucose. UTP + D-Glucose 1-phosphate <=> Diphosphate + UDP-glucose (R00289, EC 2.7.7.9). Catalysed by UTP--glucose-1-phosphate uridylyltransferase: UGP (Dmel_CG4347).

Reaction sequence 3
1. D-Mannose => D-Mannose 6-phosphate. ATP + D-Mannose <=> ADP + D-Mannose 6-phosphate (R01326, EC 2.7.1.1). Catalysed by hexokinase: Hex-A, Hex-t2, Hex-t1, Hex-C.
2. D-Mannose 6-phosphate <=> D-Mannose 1-phosphate (R01818, EC 5.4.2.8). Catalysed by phosphomannomutase: Pmm2 (Dmel_CG10688).
3. D-Mannose 1-phosphate => GDP-mannose. GTP + D-Mannose 1-phosphate <=> Diphosphate + GDP-mannose (R00885, EC 2.7.7.13). Catalysed by mannose-1-phosphate guanylyltransferase: Gmppb (Dmel_CG1129), Gmppa (Dmel_CG8207).

Reaction sequence 4
1. GDP-mannose => GDP-4-dehydro-6-deoxy-D-mannose. GDP-mannose <=> GDP-4-dehydro-6-deoxy-D-mannose + H2O (R00888, EC 4.2.1.47). Catalysed by GDPmannose 4,6-dehydratase: Gmd (Dmel_CG8890).
2. GDP-4-dehydro-6-deoxy-D-mannose => GDP-L-fucose. GDP-L-fucose + NADP+ <=> GDP-4-dehydro-6-deoxy-D-mannose + NADPH + H+ (R05692, EC 1.1.1.271). Catalysed by GDP-L-fucose synthase: Gmer (Dmel_CG3495).

Reaction sequence 5 (genes listed for only part of it)
1. UDP-N-acetyl-alpha-D-glucosamine => N-Acetyl-D-mannosamine. Reaction R00414. No gene is listed for this step.
2. N-Acetyl-D-mannosamine => N-Acetyl-D-mannosamine 6-phosphate. Reaction R02705. No gene is listed for this step.
3. N-Acetyl-D-mannosamine 6-phosphate => N-Acetylneuraminate 9-phosphate. N-Acetylneuraminate 9-phosphate + Orthophosphate <=> N-Acetyl-D-mannosamine 6-phosphate + Phosphoenolpyruvate + H2O (R04435, EC 2.5.1.56, 2.5.1.57). Catalysed by sialic acid synthase: NANS (Dmel_CG5232).
4. N-Acetylneuraminate 9-phosphate => N-Acetylneuraminate. N-Acetylneuraminate 9-phosphate + H2O <=> N-Acetylneuraminate + Orthophosphate (R01805, EC 3.1.3.29). Catalysed by N-acylneuraminate-9-phosphatase: CG15771 (Dmel_CG15771).
5. N-Acetylneuraminate <=> CMP-N-acetylneuraminate. CTP + N-Acetylneuraminate <=> Diphosphate + CMP-N-acetylneuraminate (R01117, EC 2.7.7.43). Catalysed by N-acylneuraminate/3-deoxy-D-glycero-D-galacto-nononate cytidylyltransferase: Csas (Dmel_CG32220).
6. CMP-N-acetylneuraminate <=> CMP-N-glycoloylneuraminate. Reaction R01115. No gene is listed for this step.

Reaction sequence 6 (genes listed for only part of it)
1. UDP-glucose => UDP-glucuronate. UDP-glucose + H2O + 2 NAD+ <=> UDP-glucuronate + 2 NADH + 2 H+ (R00286, EC 1.1.1.22). Catalysed by UDPglucose 6-dehydrogenase: sgl (Dmel_CG10072).
2. UDP-glucuronate => UDP-D-xylose. UDP-glucuronate <=> UDP-D-xylose + CO2 (R01384, EC 4.1.1.35). Catalysed by UDP-glucuronate decarboxylase: Uxs (Dmel_CG7979).
3. UDP-D-xylose <=> UDP-L-arabinose. Reaction R01473. No gene is listed for this step.

Further reactions
- D-Fructose 6-phosphate <=> D-Mannose 6-phosphate. D-Mannose 6-phosphate <=> D-Fructose 6-phosphate (R00772, EC 5.3.1.8). Catalysed by mannose-6-phosphate isomerase: Mpi (Dmel_CG8417).
- N-Acetyl-alpha-D-galactosamine 1-phosphate => UDP-N-acetyl-D-galactosamine. UTP + N-Acetyl-alpha-D-galactosamine 1-phosphate <=> Diphosphate + UDP-N-acetyl-D-galactosamine (R10183, EC 2.7.7.83). Catalysed by UDP-N-acetylglucosamine/UDP-N-acetylgalactosamine diphosphorylase: mmy.
- D-Mannose 6-phosphate => 3-Deoxy-D-glycero-D-galacto-non-2-ulopyranosonate 9-phosphate. Phosphoenolpyruvate + D-Mannose 6-phosphate + H2O <=> 3-Deoxy-D-glycero-D-galacto-non-2-ulopyranosonate 9-phosphate + Orthophosphate (R11439, EC 2.5.1.132). Catalysed by sialic acid synthase: NANS.
- 3-Deoxy-D-glycero-D-galacto-non-2-ulopyranosonate => CMP-3-deoxy-D-glycero-D-galacto-non-2-ulopyranosonate. CTP + 3-Deoxy-D-glycero-D-galacto-non-2-ulopyranosonate <=> Diphosphate + CMP-3-deoxy-D-glycero-D-galacto-non-2-ulopyranosonate (R11441, EC 2.7.7.92). Catalysed by N-acylneuraminate/3-deoxy-D-glycero-D-galacto-nononate cytidylyltransferase: Csas.
- myo-Inositol => D-Glucuronate. myo-Inositol + Oxygen <=> D-Glucuronate + H2O (R01184, EC 1.13.99.1). Catalysed by inositol oxygenase: Miox (Dmel_CG6910).
- N-Acetyl-D-glucosamine => N-Acetyl-D-glucosamine 6-phosphate. ATP + N-Acetyl-D-glucosamine <=> ADP + N-Acetyl-D-glucosamine 6-phosphate (R01201, EC 2.7.1.59). Catalysed by N-acetylglucosamine kinase: Nagk (Dmel_CG6218).
- alpha-D-Galactose 1-phosphate => UDP-alpha-D-galactose. UDP-glucose + alpha-D-Galactose 1-phosphate <=> D-Glucose 1-phosphate + UDP-alpha-D-galactose (R00955, EC 2.7.7.12). Catalysed by UDPglucose--hexose-1-phosphate uridylyltransferase: Galt (Dmel_CG9232).
- UDP-glucose <=> UDP-alpha-D-galactose (R00291, EC 5.1.3.2). Catalysed by UDP-glucose 4-epimerase: Gale (Dmel_CG12030).
- alpha-D-Glucose 6-phosphate <=> D-Fructose 6-phosphate (R13199, EC 5.3.1.9). Catalysed by glucose-6-phosphate isomerase: Pgi (Dmel_CG8251).
- D-Fructose => D-Fructose 6-phosphate. ATP + D-Fructose <=> ADP + D-Fructose 6-phosphate (R00760, EC 2.7.1.1). Catalysed by hexokinase: Hex-A, Hex-t2, Hex-t1, Hex-C.
- D-Glucosamine => D-Glucosamine 6-phosphate. ATP + D-Glucosamine <=> ADP + D-Glucosamine 6-phosphate (R01961, EC 2.7.1.1). Catalysed by hexokinase: Hex-A, Hex-t2, Hex-t1, Hex-C.
- N-Acetyl-D-galactosamine => N-Acetyl-alpha-D-galactosamine 1-phosphate. N-Acetyl-D-galactosamine + ATP <=> N-Acetyl-alpha-D-galactosamine 1-phosphate + ADP (R08967, EC 2.7.1.157). Catalysed by N-acetylgalactosamine kinase: Galk (Dmel_CG5288).

Name of this pathway: Biosynthesis of nucleotide sugars - Drosophila melanogaster (fruit fly)
KEGG pathway dme01250
Class: Pathway map

Modules complete in this genome
- UDP-Glc biosynthesis, Glc => UDP-Glc (M00549)
- UDP-GlcNAc biosynthesis, eukaryotes, Fru-6P => UDP-GlcNAc (M00892)
- GDP-L-Fuc biosynthesis, GDP-Man => GDP-L-Fuc (M01016)
- UDP-GlcNAc biosynthesis, GlcNAc => UDP-GlcNAc (M01003)
- GDP-Man biosynthesis, Man => GDP-Man (M01015)
- GDP-Man biosynthesis, Fru-6P => GDP-Man (M01000)
